1310.8 (emmamglass/PATHGENN): Vitamin B6 metabolism
Organism: Streptococcus sobrinus
8 reactions and 6 genes.
The model file names no subsystems; reactions are grouped by the subsystem or pathway that their identifiers have in BiGG, VMH, KEGG or MetaCyc, so a group may be only a fragment of its pathway.
Gene identifiers with a prefix, such as rhj:HZY79_12550, appear to be sequence matches in KEGG and can belong to other species.

- 4-(Phosphonooxy)-threonine + NAD ⇌ 2-Amino-3-oxo-4-phosphonooxybutyrate + NADH + H+ in the cytosol. NAD-dependent threonine 4-phosphate dehydrogenase (EC 1.1.1.262), encoded by rhj:HZY79_12550 or bpdz:BBN53_07405.
- H+ + 2-Amino-3-oxo-4-phosphonooxybutyrate → 3-Amino-2-oxopropyl phosphate + CO2 in the cytosol. rxn05116, encoded by rhj:HZY79_12550 or bpdz:BBN53_07405.
- 4-(Phosphonooxy)-threonine + 2-Oxoglutarate ⇌ 2-Oxo-3-hydroxy-4-phosphobutanoate + L-Glutamate in the cytosol. O-Phospho-4-hydroxy-L-threonine:2-oxoglutarate aminotransferase (EC 2.6.1.52), encoded by ssob:DK181_02535.
- Pyridoxol + ATP ⇌ Pyridoxine phosphate + ADP + H+ in the cytosol. 2.7.1.35 (Plastidal) (EC 2.7.1.-), encoded by ssob:DK181_01010.
- PM + ATP ⇌ Pyridoxamine phosphate + ADP + H+ in the cytosol. 2.7.1.35 (Plastidal), encoded by ssob:DK181_01010.
- H2O + 4-(Phosphonooxy)-threonine → 4-Hydroxy-L-threonine + Phosphate in the cytosol. O-Phospho-4-hydroxy-L-threonine phospho-lyase (adding water) (EC 4.2.3.1), encoded by ssob:DK181_00545.
- NADP + Pyridoxol ⇌ NADPH + H+ + Pyridoxal in the cytosol. PYRIDOXINE-4-DEHYDROGENASE-RXN (EC 1.1.1.65), encoded by gen:GM3709_1793.
- Pyridoxal + ATP ⇌ Pyridoxal phosphate + ADP + H+ in the cytosol. Rxnbwi-11.D (EC 2.7.1.35), encoded by ssob:DK181_01010.

Genes: rhj:HZY79_12550, bpdz:BBN53_07405, ssob:DK181_02535, ssob:DK181_01010, ssob:DK181_00545, gen:GM3709_1793